EColiGenomeScale (ECGS) (anicetdji/metabolic-modelling): Glutamate metabolism
Organism: an organism or community that the file does not name
6 reactions.
The model file names no subsystems; reactions are grouped by the subsystem or pathway that their identifiers have in BiGG, VMH, KEGG or MetaCyc, so a group may be only a fragment of its pathway.

- L-Glutamine + H2O → L-Glutamate + Ammonium in the periplasm. Glutaminase (EC 1.4.1.13, 1.4.7.1, 3.5.1.2), no gene assigned.
- ATP + L-Glutamate + Ammonium → ADP + L-Glutamine + H+ + Phosphate in the cytosol. Glutamine synthetase (EC 6.3.1.2), no gene assigned.
- L-Glutamine + H2O → L-Glutamate + Ammonium in the cytosol. Glutaminase (EC 1.4.1.13, 1.4.7.1, 3.5.1.2), no gene assigned.
- L-Glutamate + H+ → 4-Aminobutanoate + CO2 in the cytosol. Glutamate Decarboxylase (EC 4.1.1.15), no gene assigned.
- L-Glutamate + H2O + Nicotinamideadeninedinucleotidephosphate ⇌ 2-Oxoglutarate + H+ + Nicotinamideadeninedinucleotidephosphate-reduced + Ammonium in the cytosol. Glutamate dehydrogenase (NADP) (EC 1.4.1.13, 1.4.1.3, 1.4.1.4), no gene assigned.
- 2-Oxoglutarate + L-Glutamine + H+ + Nicotinamideadeninedinucleotidephosphate-reduced → 2 L-Glutamate + Nicotinamideadeninedinucleotidephosphate in the cytosol. Glutamate synthase (NADPH) (EC 1.4.1.13), no gene assigned.